One subsystem of Published model iRC1080, a genome-scale metabolic model of an organism that the file does not name: 16 reactions and 10 genes.
The model file names no subsystems; reactions are grouped by the subsystem or pathway that their identifiers have in BiGG, VMH, KEGG or MetaCyc, so a group may be only a fragment of its pathway.

reaction | equation | compartment | EC | gene rule | PMID
ATP:1D-myo-Inositol 1,4,5,6-tetrakisphosphate phosphotransferase, nucleus | ATP + H+ + 1D-myo-Inositol 1,4,5,6-tetrakisphosphate -> ADP + 1D-myo-Inositol 1,3,4,5,6-pentakisphosphate | nucleus | - | CRv4_Au5.s12.g4174.t1 | -
D-myo-Inositol-3,4-bisphosphate 4-phosphohydrolase, nucleus | H2O + 1D-myo-Inositol 3,4-bisphosphate -> 1D-myo-Inositol 3-phosphate + Phosphate | nucleus | 3.1.3.66 | CRv4_Au5.s17.g7885.t1 | -
inositol-tetrakisphosphate 1-kinase | ATP + H+ + 1D-myo-Inositol 3,4,5,6-tetrakisphosphate -> ADP + 1D-myo-Inositol 1,3,4,5,6-pentakisphosphate | cytosol | - | CRv4_Au5.s1.g1337.t1 | -
inositol-pentakisphosphate 2-kinase | ATP + H+ + 1D-myo-Inositol 1,3,4,5,6-pentakisphosphate -> ADP + myo-Inositol hexakisphosphate | cytosol | - | CRv4_Au5.s4.g11857.t1 | -
myo-inositol-hexakisphosphate 4-phosphohydrolase | H2O + myo-Inositol hexakisphosphate -> 2 H+ + Inositol 1,2,3,5,6-pentakisphosphate + Phosphate | cytosol | 3.1.3.26, 3.1.3.62 | CRv4_Au5.s13.g4437.t1 | -
inositol-tetrakisphosphate 5-kinase | ATP + H+ + 1D-myo-Inositol 1,3,4,6-tetrakisphosphate -> ADP + 1D-myo-Inositol 1,3,4,5,6-pentakisphosphate | cytosol | - | CRv4_Au5.s12.g4174.t1 | -
D-myo-Inositol 1,3,4,5-tetrakisphosphate 5-phosphohydrolase, nucleus | H2O + 1D-myo-Inositol 1,3,4,5-tetrakisphosphate -> 1D-myo-Inositol 1,3,4-trisphosphate + Phosphate | nucleus | - | CRv4_Au5.s7.g14478.t1 | -
inositol-tetrakisphosphate 1-kinase | ATP + 1D-myo-Inositol 1,3,4-trisphosphate -> ADP + H+ + 1D-myo-Inositol 1,3,4,5-tetrakisphosphate | cytosol | - | CRv4_Au5.s1.g1337.t1 | -
D-myo-Inositol 1,3,4,5-tetrakisphosphate 3-phosphohydrolase | H2O + 1D-myo-Inositol 1,3,4,5-tetrakisphosphate -> 1D-myo-Inositol 1,4,5-trisphosphate + Phosphate | cytosol | - | CRv4_Au5.s13.g4437.t1 | -
ATP:1D-myo-inositol-1,4,5-trisphosphate 6-phosphotransferase | ATP + 1D-myo-Inositol 1,4,5-trisphosphate -> ADP + H+ + 1D-myo-Inositol 1,4,5,6-tetrakisphosphate | cytosol | - | CRv4_Au5.s12.g4174.t1 | -
ATP:1D-myo-Inositol 1,4,5,6-tetrakisphosphate phosphotransferase | ATP + H+ + 1D-myo-Inositol 1,4,5,6-tetrakisphosphate -> ADP + 1D-myo-Inositol 1,3,4,5,6-pentakisphosphate | cytosol | - | CRv4_Au5.s12.g4174.t1 | -
myo-inositol-3-phosphate synthase (g6p-A) | alpha-D-glucose 6 phosphate -> 1D-myo-Inositol 3-phosphate | cytosol | - | CRv4_Au5.s3.g10751.t1 | -
1D-myo-Inositol 3-phosphate phosphohydrolase | H2O + 1D-myo-Inositol 3-phosphate -> myo-Inositol + Phosphate | cytosol | 3.1.3.25 | CRv4_Au5.s13.g5028.t1 or CRv4_Au5.s2.g8520.t1 or CRv4_Au5.s2.g8992.t1 | -
myo-inositol-3-phosphate synthase (g6p-B) | beta-D-glucose 6-phosphate -> 1D-myo-Inositol 3-phosphate | cytosol | 5.5.1.4 | CRv4_Au5.s3.g10751.t1 | -
1D-myo-Inositol 4-phosphate phosphohydrolase | H2O + 1D-myo-Inositol 4-phosphate -> myo-Inositol + Phosphate | cytosol | 3.1.3.25 | CRv4_Au5.s13.g5028.t1 or CRv4_Au5.s2.g8520.t1 or CRv4_Au5.s2.g8992.t1 | -
D-myo-Inositol-1,4,5-trisphosphate 5-phosphohydrolase, nucleus | H2O + 1D-myo-Inositol 1,4,5-trisphosphate -> 1D-myo-Inositol 1,4-bisphosphate + Phosphate | nucleus | - | CRv4_Au5.s7.g14478.t1 | -

Subsystem: Inositol phosphate metabolism